One subsystem of C_beijerinckii_13821 (DriesClose/Validation-PaRMMoSaHN), a genome-scale metabolic model of an organism or community that the file does not name: 4 reactions and 1 gene.

1. rxn03391, EC 2.1.1.201
   S-Adenosyl-L-methionine + 2-Hexaprenyl-6-methoxy-1,4-benzoquinone => H+ + S-Adenosyl-homocysteine + 2-Hexaprenyl-3-methyl-6-methoxy-1,4-benzoquinone  (cytosol)
   Genes: EGBHEG_02625

2. rxn03397_c0, EC 2.1.1.201
   S-Adenosyl-L-methionine + 2-Octaprenyl-6-methoxy-1,4-benzoquinone => H+ + S-Adenosyl-homocysteine + 2-Octaprenyl-3-methyl-6-methoxy-1,4-benzoquinone  (cytosol)
   Genes: EGBHEG_02625

3. 2-Octaprenyl-6-methoxy-benzoquinol methylase, EC 2.1.1.201
   S-Adenosyl-L-methionine + 2-Octaprenyl-6-methoxy-1,4-benzoquinol => H+ + S-Adenosyl-homocysteine + 2-Octaprenyl3-methyl-6-methoxy- 1,4-benzoquinol  (cytosol)
   Genes: EGBHEG_02625

4. R08774, EC 2.1.1.201
   S-Adenosyl-L-methionine + 2-Polyprenyl-6-methoxy-1,4-benzoquinone => H+ + S-Adenosyl-homocysteine + 2-Polyprenyl-3-methyl-6-methoxy-1,4-benzoquinone  (cytosol)
   Genes: EGBHEG_02625

Subsystem: ubiquinol-6 biosynthesis from 4-hydroxybenzoate (eukaryotic)